Organism: Caenorhabditis elegans
Category: Metabolic

## Summary
A triglyceride (TG, triacylglycerol, TAG, or triacylglyceride) is an ester derived from glycerol and three fatty acids. Triglycerides are the main constituents of body fat in humans and other animals, as well as vegetable fat (Wikipedia). De novo biosynthesis of triglycerides is also known as the phosphatidic acid pathway. All membrane-localized enzymes are coloured dark green in the image. First, dihydroxyacetone phosphate (or glycerone phosphate) from glycolysis is used by the cytoplasmic enzyme glycerol-3-phosphate dehydrogenase [NAD(+)] to synthesize sn-glycerol 3-phosphate. Second, the mitochondrial outer membrane enzyme glycerol-3-phosphate acyltransferase esterifies an acyl-group to the sn-1 position of sn-glycerol 3-phosphate to form 1-acyl-sn-glycerol 3-phosphate (lysophosphatidic acid or LPA). The next three steps are localized to the endoplasmic reticulum membrane. The enzyme 1-acyl-sn-glycerol-3-phosphate acyltransferase converts LPA into phosphatidic acid (1,2-diacyl-sn-glycerol 3-phosphate) by esterifying an acyl-group to the sn-2 position of the glycerol backbone. Next, phosphatidate phosphatase catalyzes the conversion of phosphatidic acid into diacylglycerol. Last, the enzyme diacylglycerol O-acyltransferase synthesizes triacylglycerol from diacylglycerol and a fatty acyl-CoA.

## Reactions
1. NADH + Dihydroxyacetone phosphate + Hydrogen Ion => NAD + Glycerol 3-phosphate; catalysed by Glycerol-3-phosphate dehydrogenase [NAD(+)], cytoplasmic (gpdh-2)
2. alpha-Linolenoyl-CoA + Glycerol 3-phosphate => Coenzyme A + LPA(18:3(9Z,12Z,15Z)/0:0); catalysed by Probable glycerol-3-phosphate acyltransferase, mitochondrial (acl-6)
3. Transport: LPA(18:3(9Z,12Z,15Z)/0:0) [Mitochondrial Outer Membrane] => LPA(18:3(9Z,12Z,15Z)/0:0) [Endoplasmic Reticulum Membrane]
4. Eicosanoyl-CoA + LPA(18:3(9Z,12Z,15Z)/0:0) => Coenzyme A + PA(18:3(9Z,12Z,15Z)/20:0); catalysed by Putative 1-acyl-sn-glycerol-3-phosphate acyltransferase acl-1 (acl-1)
5. Water + PA(18:3(9Z,12Z,15Z)/20:0) => DG(18:3(9Z,12Z,15Z)/20:0/0:0) + Phosphate; catalysed by LiPIN (Mammalian lipodystrophy associated) homolog (lpin-1)
6. DG(18:3(9Z,12Z,15Z)/20:0/0:0) + Meadoyl-CoA => Coenzyme A + TG(18:3(9Z,12Z,15Z)/20:0/20:3(5Z,8Z,11Z)); catalysed by O-acyltransferase (mboa-2)

## Linked pathways
Glycolysis via Dihydroxyacetone phosphate

## Proteins
Probable glycerol-3-phosphate dehydrogenase 2 (gpdh-2, P34517); O-acyltransferase (mboa-2, Q9NCE1); LiPIN (Mammalian lipodystrophy associated) homolog (lpin-1, Q9XXT5); Putative 1-acyl-sn-glycerol-3-phosphate acyltransferase acl-1 (acl-1, Q93841); Probable glycerol-3-phosphate acyltransferase, mitochondrial (acl-6, Q22949)

## Metabolites
Coenzyme A; DG(18:3(9Z,12Z,15Z)/20:0/0:0); Dihydroxyacetone phosphate; Eicosanoyl-CoA; Glycerol 3-phosphate; Hydrogen Ion; LPA(18:3(9Z,12Z,15Z)/0:0); Meadoyl-CoA; NAD; NADH; PA(18:3(9Z,12Z,15Z)/20:0); Phosphate; TG(18:3(9Z,12Z,15Z)/20:0/20:3(5Z,8Z,11Z)); Water; alpha-Linolenoyl-CoA

Pathway: De Novo Triacylglycerol Biosynthesis TG(18:3(9Z,12Z,15Z)/20:0/20:3(5Z,8Z,11Z)) (SMP0086328, PW087347)